One subsystem of GCA_000828055.2 (dienerlab/2026_strain_course), a genome-scale metabolic model of an organism or community that the file does not name: 6 reactions and 11 genes.

1. ATP:acetate phosphotransferase, EC 2.7.2.15, 2.7.2.1
   ATP + Acetate <=> ADP + Acetylphosphate  (cytosol)
   Genes: CP010523_2_1317 or CP010523_2_1318 or CP010523_2_1424 or CP010523_2_1820 or CP010523_2_1908 or CP010523_2_889

2. ATP:propanoate phosphotransferase, EC 2.7.2.15, 2.7.2.1
   ATP + Propionate <=> ADP + Propionyl phosphate  (cytosol)
   Genes: CP010523_2_1317 or CP010523_2_1318 or CP010523_2_1424 or CP010523_2_1820 or CP010523_2_1908 or CP010523_2_889

3. 5,10-Methenyltetrahydrofolate 5-hydrolase(decyclizing), EC 3.5.4.9
   H2O + 5-10-Methenyltetrahydrofolate <=> H+ + 10-Formyltetrahydrofolate  (cytosol)
   Genes: CP010523_2_3898

4. 10-Formyltetrahydrofolate amidohydrolase, EC 3.5.1.10
   H2O + 10-Formyltetrahydrofolate => H+ + Formate + Tetrahydrofolate  (cytosol)
   Genes: CP010523_2_1989

5. Formate:NAD+ oxidoreductase, EC 1.17.1.9
   NAD + Formate => CO2 + NADH  (cytosol)
   Genes: CP010523_2_2355 or CP010523_2_5028

6. Guanine aminohydrolase, EC 3.5.4.3
   H2O + H+ + Guanine => NH3 + XAN  (cytosol)
   Genes: CP010523_2_2426

Genes: CP010523_2_1317, CP010523_2_1318, CP010523_2_1424, CP010523_2_1820, CP010523_2_1908, CP010523_2_889, CP010523_2_2355, CP010523_2_5028, CP010523_2_1989, CP010523_2_3898, CP010523_2_2426

Subsystem: purine nucleobases degradation I (anaerobic)